One subsystem of AGORA2 Escherichia coli E2348 69, a genome-scale metabolic model of Escherichia coli E2348 69, version 2.01: 20 reactions and 41 genes.

1. 2-Hydroxy-3-oxoadipate glyoxylate-lyase (carboxylating)
   2-Hydroxy-3-oxoadipate + CO2 <=> 2-Oxoglutarate + glyoxylate + H+  (cytosol)
   Genes: L890_RS20715

2. glyoxalate carboligase, EC 4.1.1.47
   2 glyoxylate + H+ => 2-Hydroxy-3-oxopropanoate + CO2  (cytosol)
   Genes: L890_RS23290 or WP_001339222.1

3. hydroxypyruvate isomerase, EC 5.3.1.22
   3-hydroxypyruvate <=> 2-Hydroxy-3-oxopropanoate  (cytosol)
   Genes: L890_RS01395 or L890_RS23295 or WP_000943565.1

4. tartronate semialdehyde reductase irreversible
   2-Hydroxy-3-oxopropanoate + H+ + NADH => D-glycerate + NAD+  (cytosol)
   Genes: (WP_000765837.1 or L890_RS17715 or WP_001303675.1 or L890_RS23300) or (L890_RS23300 or WP_000765837.1 or L890_RS17715 or WP_001303675.1)

5. Glycerate Kinase, EC 2.7.1.165, 2.7.1.31
   ATP + D-glycerate => D-Glycerate 2-phosphate + ADP + H+  (cytosol)
   Genes: L890_RS16350 or L890_RS12785 or WP_001339630.1

6. tartronate semialdehyde reductase, NADP, EC 1.1.1.60
   2-Hydroxy-3-oxopropanoate + H+ + NADPH <=> D-glycerate + NADP+  (cytosol)
   Genes: (L890_RS23300 or WP_000765837.1 or L890_RS17715 or WP_001303675.1) or (L890_RS23300 or WP_001303675.1 or WP_000765837.1 or L890_RS17715)

7. Glyoxylate Oxidase
   glyoxylate + H2O + NAD+ => 2 H+ + NADH + oxalate(2-)  (cytosol)
   Genes: WP_001075698.1 or WP_000115968.1 or WP_000183974.1 or WP_000153502.1 or WP_001065564.1

8. Glyoxylate synthase, reversible, EC 2.3.3.9
   CoA + H+ + L-malate <=> Acetyl-CoA + glyoxylate + H2O  (cytosol)
   Genes: 216593.1.4026_44.peg or 216593.1.5191_45.peg

9. Formate Dehydrogenase, EC 1.2.1.2
   Formate + NAD+ => CO2 + NADH  (cytosol)
   Genes: L890_RS24790 or (L890_RS24805 or L890_RS24800) or L890_RS24795 or L890_RS00830 or (L890_RS12400 or L890_RS12405) or L890_RS12390 or L890_RS12395 or L890_RS12410

10. Glycolaldehyde dehydrogenase, EC 1.2.1.21
   glycolaldehyde + H2O + NAD+ <=> glycolate + 2 H+ + NADH  (cytosol)
   Genes: L890_RS24245

11. Glycolate oxidase, EC 1.1.3.15
   glycolate + O2 => glyoxylate + Hydrogen peroxide  (cytosol)
   Genes: L890_RS04555 and unknown gene

12. Glycolate oxidase, EC 1.1.3.15
   glycolate + Ubiquinone-8 => glyoxylate + Ubiquinol-8  (cytosol)
   Genes: L890_RS04565 and L890_RS04560 and L890_RS04555

13. Glycolate oxidase, EC 1.1.3.15
   glycolate + Menaquinone 8 => glyoxylate + Menaquinol 8  (cytosol)
   Genes: L890_RS04565 and L890_RS04555 and L890_RS04560

14. Glycolate oxidase, EC 1.1.3.15
   2-Demethylmenaquinone 8 + glycolate => 2-Demethylmenaquinol 8 + glyoxylate  (cytosol)
   Genes: L890_RS04565 and L890_RS04555 and L890_RS04560

15. lacaldehyde reductase (S-propane-1,2-diol forming), EC 1.1.1.77
   H+ + (S)-lactaldehyde + NADH <=> (S)-propane-1,2-diol + NAD+  (cytosol)
   Genes: (L890_RS16625 or WP_000013592.1) or (WP_000013592.1 or L890_RS16625)

16. Phosphoglycolate Phosphatase, EC 3.1.3.18
   2-phosphonatoglycolate(3-) + H2O => glycolate + phosphate  (cytosol)
   Genes: L890_RS19570 or WP_001031713.1

17. (R,R)-tartrate carboxy-lyase (D-glycerate-forming), irreversible
   H+ + L-tartrate => CO2 + D-glycerate  (cytosol)
   Genes: L890_RS13860 and L890_RS13860

18. L(+)-tartrate dehydratase, EC 4.2.1.32
   L-tartrate => H2O + Oxaloacetate  (cytosol)
   Genes: L890_RS00140 or L890_RS00145

19. tartrate dehydrogenase, EC 1.1.1.93
   NAD+ + L-tartrate <=> H+ + NADH + Oxaloglycolate  (cytosol)
   Genes: (L890_RS13860 and L890_RS13860) or L890_RS13860

20. meso-Tartaric acid:NAD+ oxidoreductase, EC 1.1.1.93
   NAD+ + meso-Tartrate <=> H+ + NADH + Oxaloglycolate  (cytosol)
   Genes: (L890_RS13860 and L890_RS13860) or L890_RS13860

Subsystem: Glyoxylate and dicarboxylate metabolism